A KEGG organism pathway
Organism: Sphingobacterium sp. B29 (Prokaryotes > Bacteria > Bacteroidota > Sphingobacterium)
Genes are placed on KEGG's reference pathway by orthology. The organism may not use every step.

## Reactions
* Taurine => 5-L-Glutamyl-taurine. (5-L-Glutamyl)-peptide + Taurine <=> Peptide + 5-L-Glutamyl-taurine (R01687, EC 2.3.2.2). Catalysed by gamma-glutamyltranspeptidase / glutathione hydrolase: BV902_03640, BV902_22715.
* L-Alanine <=> Pyruvate. L-Alanine + NAD+ + H2O <=> Pyruvate + Ammonia + NADH + H+ (R00396, EC 1.4.1.1). Catalysed by alanine dehydrogenase: BV902_03365.

Name of this pathway: Taurine and hypotaurine metabolism - Sphingobacterium sp. B29
KEGG pathway sphn00430
Class: Metabolism > Metabolism of other amino acids
